One subsystem of blankName (saracardoso/Metabolic_Models), a genome-scale metabolic model of Homo sapiens: 572 reactions and 55 genes (part 2 of 4).

144. efflux of 3-alpha-iso-pravastatin into bile
   ATP [cytosol] + H2O [cytosol] + 3-alpha-iso-pravastatin [cytosol] -> ADP [cytosol] + H+ [cytosol] + Pi [cytosol] + 3-alpha-iso-pravastatin [extracellular]
   Genes: ABCC2 or ABCB11 or ABCG2
   Evidence: PMID 16714062, 17177112 Closed in the default model.

145. 3-alpha-iso-pravastatin exit into portal blood
   3-alpha-iso-pravastatin [cytosol] <-> 3-alpha-iso-pravastatin [extracellular]
   Evidence: PMID 11192473

146. isomerization of pravastatin to 6-epi-pravastatin in hepatocytes
   pravastatin -> 6-epipravastatin  (cytosol)
   Evidence: PMID 9929499, 1680649, 11192473, 9804052 Closed in the default model.

147. efflux of 6-epipravastatin into bile
   ATP [cytosol] + H2O [cytosol] + 6-epipravastatin [cytosol] -> ADP [cytosol] + H+ [cytosol] + Pi [cytosol] + 6-epipravastatin [extracellular]
   Genes: ABCC2 or ABCB11 or ABCG2
   Evidence: PMID 16714062, 17177112 Closed in the default model.

148. 6-epi-pravastatin exit into portal blood
   6-epipravastatin [cytosol] <-> 6-epipravastatin [extracellular]
   Evidence: PMID 11192473

149. pravastatin efflux into lumen for excretion into feces
   ATP [cytosol] + H2O [cytosol] + pravastatin [cytosol] -> ADP [cytosol] + H+ [cytosol] + Pi [cytosol] + pravastatin [extracellular]
   Genes: ABCC2 or ABCG2
   Evidence: PMID 17177112 Closed in the default model.

150. uptake of pravastatin by enterocytes via proton coupled mechanism
   H+ [extracellular] + pravastatin [extracellular] -> H+ [cytosol] + pravastatin [cytosol]
   Evidence: PMID 11192473, 1680649, 11192473 Closed in the default model.

151. pravastatin exit into portal blood
   pravastatin [cytosol] -> pravastatin [extracellular]
   Evidence: PMID 11192473 Closed in the default model.

152. PVSitr
   pravastatin [cytosol] <-> pravastatin [endoplasmic reticulum]

153. conversion of pravastatin to 3-alpha-5-beta-dihydroxy pravastatin in entercoytes, EC 1.14.13.-
   H+ + 2 NADPH + 2 O2 + pravastatin -> 2 H2O + 2 NADP+ + 3'-alpha,5'beta-dihydroxy-pravastatin / 3'-alpha5'beta6'beta-trihydroxy pravastatin  (endoplasmic reticulum)
   Genes: CYP3A4
   Evidence: PMID 9929499, 1680649, 9804052, 11192473 Closed in the default model.

154. 35DHPVSitr
   3'-alpha,5'beta-dihydroxy-pravastatin / 3'-alpha5'beta6'beta-trihydroxy pravastatin [endoplasmic reticulum] -> 3'-alpha,5'beta-dihydroxy-pravastatin / 3'-alpha5'beta6'beta-trihydroxy pravastatin [cytosol] Closed in the default model.

155. 3-alpha-5-beta-dihydroxy pravastatin exit into portal blood
   3'-alpha,5'beta-dihydroxy-pravastatin / 3'-alpha5'beta6'beta-trihydroxy pravastatin [cytosol] <-> 3'-alpha,5'beta-dihydroxy-pravastatin / 3'-alpha5'beta6'beta-trihydroxy pravastatin [extracellular]
   Evidence: PMID 11192473

156. oxidation of pravastatin to 3-hydroxy pravastatin in hepatocytes, EC 1.14.13.-, 1.14.13.30
   H+ + NADPH + O2 + pravastatin -> H2O + NADP+ + 3'-S-hydroxy-pravastatin  (endoplasmic reticulum)
   Genes: CYP3A4 or CYP4F2 or CYP4F3
   Evidence: PMID 9929499, 1680649, 9804052, 11192473 Closed in the default model.

157. 3HPVSitr
   3'-S-hydroxy-pravastatin [endoplasmic reticulum] -> 3'-S-hydroxy-pravastatin [cytosol] Closed in the default model.

158. efflux of 3-S-hydroxy-pravastatin into bile
   ATP [cytosol] + H2O [cytosol] + 3'-S-hydroxy-pravastatin [cytosol] -> ADP [cytosol] + H+ [cytosol] + Pi [cytosol] + 3'-S-hydroxy-pravastatin [extracellular]
   Genes: ABCC2 or ABCB11 or ABCG2
   Evidence: PMID 16714062, 17177112 Closed in the default model.

159. 3-hydroxy pravastatin exit into portal blood
   3'-S-hydroxy-pravastatin [cytosol] -> 3'-S-hydroxy-pravastatin [extracellular]
   Evidence: PMID 11192473 Closed in the default model.

160. 3HPVSCOAhc
   ATP + CoA + 3'-S-hydroxy-pravastatin -> AMP + PPi + 3'-S-hydroxy-pravastatin-CoA  (cytosol)

161. 3HPVSCOAitm
   3'-S-hydroxy-pravastatin-CoA [mitochondria] <-> 3'-S-hydroxy-pravastatin-CoA [cytosol]

162. 3HPVSCOAitx
   3'-S-hydroxy-pravastatin-CoA [cytosol] -> 3'-S-hydroxy-pravastatin-CoA [peroxisome] Closed in the default model.

163. beta oxidation of 3-S-hydroxy-pravastatin-CoA to tetranor-CoA in hepatocytes, peroxisomes, EC 1.3.3.6, 4.2.1.17, 1.1.1.35, 2.3.1.16
   2 CoA + 2 H2O + 2 NAD+ + O2 + 3'-S-hydroxy-pravastatin-CoA -> 2 acetyl-CoA + 2 H+ + 2 H2O2 + 2 NADH + 3'-S-hydroxy-pravastatin-tetranor-CoA  (peroxisome)
   Genes: ACAA1 or EHHADH or HSD17B4 or ACOX1
   Evidence: PMID 1680649 Closed in the default model.

164. 3HPVSTETCOAitx
   3'-S-hydroxy-pravastatin-tetranor-CoA [peroxisome] -> 3'-S-hydroxy-pravastatin-tetranor-CoA [cytosol] Closed in the default model.

165. oxidation of pravastatin to desacyl pravastatin in hepatocytes, EC 1.14.13.-
   6 H+ + NADPH + 5 SAH + pravastatin -> 2 H2O + NADP+ + 5 SAM + desacyl dehydro-pravastatin  (endoplasmic reticulum)
   Genes: CYP3A4
   Evidence: PMID 9929499, 1680649, 9804052, 11192474

166. DSPVSitr
   desacyl dehydro-pravastatin [endoplasmic reticulum] <-> desacyl dehydro-pravastatin [cytosol]

167. efflux of desacyl dehydro-pravastatin into bile
   ATP [cytosol] + H2O [cytosol] + desacyl dehydro-pravastatin [cytosol] -> ADP [cytosol] + H+ [cytosol] + Pi [cytosol] + desacyl dehydro-pravastatin [extracellular]
   Genes: ABCC2 or ABCB11 or ABCG2
   Evidence: PMID 16714062, 17177112 Closed in the default model.

168. exit of desacyl dehydro-pravastatin into hepatic vein
   desacyl dehydro-pravastatin [cytosol] <-> desacyl dehydro-pravastatin [extracellular]
   Evidence: PMID 1680649, 11192473, 9804052, 16714062, 18563955

169. glucuronidation of pravastatin in hepatocytes
   UDP-glucuronate + pravastatin -> H+ + UDP + pravastatin glucuronide  (endoplasmic reticulum)
   Evidence: PMID 1680649, 11950779 Closed in the default model.

170. PVSGLUCitr
   pravastatin glucuronide [endoplasmic reticulum] -> pravastatin glucuronide [cytosol] Closed in the default model.

171. efflux of pravastatin glucuronide into bile
   ATP [cytosol] + H2O [cytosol] + pravastatin glucuronide [cytosol] -> ADP [cytosol] + H+ [cytosol] + Pi [cytosol] + pravastatin glucuronide [extracellular]
   Genes: ABCC2 or ABCB11 or ABCG2
   Evidence: PMID 16714062, 17177112 Closed in the default model.

172. exit of pravastatin glucuronide into hepatic vein
   pravastatin glucuronide [cytosol] -> pravastatin glucuronide [extracellular]
   Evidence: PMID 1680649, 11192473, 9804052, 16714062, 18563955 Closed in the default model.

173. formation of triol metabolite of pravastatin in hepatocytes, EC 1.14.13.-
   2 H+ + 2 NADPH + 2 O2 + pravastatin -> H2O2 + 2 NADP+ + triol metabolite of pravastatin  (endoplasmic reticulum)
   Genes: CYP3A4
   Evidence: PMID 9929499, 1680649, 9804052, 11192474 Closed in the default model.

174. oxidation of triol metabolite to 3-keto-5,6,-dihydroxy-pravastatin in hepatocytes, EC 1.14.13.-
   H+ + NADPH + O2 + triol metabolite of pravastatin -> 2 H2O + NADP+ + 3-keto-5,6,-dihydroxy-pravastatin  (endoplasmic reticulum)
   Genes: CYP3A4
   Evidence: PMID 9929499, 1680649, 9804052, 11192474 Closed in the default model.

175. 56DHPVSitr
   3-keto-5,6,-dihydroxy-pravastatin [endoplasmic reticulum] -> 3-keto-5,6,-dihydroxy-pravastatin [cytosol] Closed in the default model.

176. efflux of 3-keto-5,6,-dihydroxy-pravastatin into bile
   ATP [cytosol] + H2O [cytosol] + 3-keto-5,6,-dihydroxy-pravastatin [cytosol] -> ADP [cytosol] + H+ [cytosol] + Pi [cytosol] + 3-keto-5,6,-dihydroxy-pravastatin [extracellular]
   Genes: ABCC2 or ABCB11 or ABCG2
   Evidence: PMID 16714062, 17177112 Closed in the default model.

177. exit of 3-keto-5,6,-dihydroxy-pravastatin into hepatic vein
   3-keto-5,6,-dihydroxy-pravastatin [cytosol] -> 3-keto-5,6,-dihydroxy-pravastatin [extracellular]
   Evidence: PMID 1680649, 11192473, 9804052, 16714062, 18563955 Closed in the default model.

178. TRIPVSitr
   triol metabolite of pravastatin [endoplasmic reticulum] -> triol metabolite of pravastatin [cytosol] Closed in the default model.

179. efflux of triol metabolite of pravastatin into bile
   ATP [cytosol] + H2O [cytosol] + triol metabolite of pravastatin [cytosol] -> ADP [cytosol] + H+ [cytosol] + Pi [cytosol] + triol metabolite of pravastatin [extracellular]
   Genes: ABCC2 or ABCB11 or ABCG2
   Evidence: PMID 16714062, 17177112 Closed in the default model.

180. exit of triol metabolite of pravastatin into hepatic vein
   triol metabolite of pravastatin [cytosol] -> triol metabolite of pravastatin [extracellular]
   Evidence: PMID 1680649, 11192473, 9804052, 16714062, 18563955 Closed in the default model.

181. efflux of pitavastatin by BCRP from the enterocytes into lumen
   ATP [cytosol] + H2O [cytosol] + pitavastatin [cytosol] -> ADP [cytosol] + H+ [cytosol] + Pi [cytosol] + pitavastatin [extracellular]
   Genes: ABCG2 Closed in the default model.

182. efflux of pitavastatin from enterocytes into portal blood
   pitavastatin [cytosol] <-> pitavastatin [extracellular]
   Evidence: PMID 17721009, 17657716, 17086094

183. PTVSTitr
   pitavastatin [cytosol] -> pitavastatin [endoplasmic reticulum] Closed in the default model.

184. glucuronidation of pitavastatin in hepatocytes, EC 2.4.1.17
   2 UDP-glucuronate + pitavastatin -> 2 UDP + pitavastatin-glucuronide  (endoplasmic reticulum)
   Genes: UGT1A6 or UGT2B7 or UGT1A1 or UGT1A3 or UGT1A4
   Evidence: PMID 12519692, 15801541, 11950779 Closed in the default model.

185. spontaneous conversion of glucuronide to lactone form of pitavastatin in hepatocytes
   pitavastatin-glucuronide -> 2 glucuronate + pitavastatin-lactone  (endoplasmic reticulum)
   Evidence: PMID 12519692, 15801541, 11950779 Closed in the default model.

186. hydrolysis of latone to free acid form of pitavastatin in hepatocytes, EC 3.1.1.2
   2 H2O + pitavastatin-lactone -> 2 H+ + pitavastatin  (endoplasmic reticulum)
   Genes: PON3
   Evidence: PMID 12519692, 15801541, 11950779 Closed in the default model.

187. oxidation of pitavastatin to pitavastatin-M13 in hepatocytes, EC 1.14.13.-, 1.14.14.1
   H+ + NADPH + 2 O2 + pitavastatin -> H2O2 + NADP+ + pitavastatin-M13  (endoplasmic reticulum)
   Genes: CYP2C9 or CYP2C8
   Evidence: PMID 12519692, 10077432 Closed in the default model.

188. PTVSTM13itr
   pitavastatin-M13 [endoplasmic reticulum] -> pitavastatin-M13 [cytosol] Closed in the default model.

189. PTVSTM13te
   pitavastatin-M13 [cytosol] -> pitavastatin-M13 [extracellular] Closed in the default model.

190. oxidation of pitavastatin to pitavastatin-M3 in hepatocytes, EC 1.14.13.-
   O2 + pitavastatin -> 2 H2O + pitavastatin-M3  (endoplasmic reticulum)
   Genes: CYP3A4
   Evidence: PMID 12519692, 10077432 Closed in the default model.

191. PTVSTLACitr
   pitavastatin-lactone [endoplasmic reticulum] -> pitavastatin-lactone [cytosol] Closed in the default model.

192. exit of pravastatin-lactone into hepatic vein
   pitavastatin-lactone [cytosol] -> pitavastatin-lactone [extracellular]
   Evidence: PMID 12519692, 22356292 Closed in the default model.

193. efflux of fluvastatin into bile for excretion into faeces
   ATP [cytosol] + H2O [cytosol] + fluvastatin [cytosol] -> ADP [cytosol] + H+ [cytosol] + Pi [cytosol] + fluvastatin [extracellular] Closed in the default model.

194. efflux of fluvastatin from enterocytes into portal blood
   fluvastatin [cytosol] <-> fluvastatin [extracellular]
   Evidence: PMID 11368292

195. threo isomer formation of fluvastatin
   fluvastatin -> threo-isomer of fluvastain  (cytosol)
   Evidence: PMID 8104114 Closed in the default model.

196. exit of threo-isomer of fluvastain into hepatic vein for excretion in urine
   threo-isomer of fluvastain [cytosol] -> threo-isomer of fluvastain [extracellular]
   Evidence: PMID 8104114, 11368292 Closed in the default model.

197. FVSitx
   fluvastatin [cytosol] -> fluvastatin [peroxisome] Closed in the default model.

198. formation of deoxy-fluvastatin-dinor, EC 1.3.3.6, 4.2.1.17, 1.1.1.35, 2.3.1.16
   CoA + H2O + NAD+ + fluvastatin -> acetyl-CoA + H+ + H2O2 + NADH + deoxy-fluvastatin-dinor  (peroxisome)
   Genes: ACAA1 or EHHADH or HSD17B4 or ACOX1
   Evidence: PMID 9804052, 8104114 Closed in the default model.

199. FVSCOAhc
   ATP + CoA + fluvastatin -> AMP + PPi + fluvastatin-CoA form  (cytosol) Closed in the default model.

200. FVSCOAitx
   fluvastatin-CoA form [cytosol] -> fluvastatin-CoA form [peroxisome] Closed in the default model.

201. beta oxidation (4 cycles) & CYP oxidation of fluvastatin-CoA to des-isoproylpropionic-acid-fluvastatin-CoA in hepatocytes, EC 1.3.3.6, 4.2.1.17, 1.1.1.35, 2.3.1.16, 1.14.13.-
   4 CoA + 2 H2O + 4 NAD+ + NADPH + 2 O2 + fluvastatin-CoA form -> 4 acetyl-CoA + 3 H+ + 2 H2O2 + 4 NADH + NADP+ + des-isoproylpropionic-acid-fluvastatin-CoA  (peroxisome)
   Genes: ACAA1 or EHHADH or HSD17B4 or CYP2C9 or ACOX1
   Evidence: PMID 9804052, 8104114 Closed in the default model.

202. PROFVSCOAitx
   des-isoproylpropionic-acid-fluvastatin-CoA [peroxisome] -> des-isoproylpropionic-acid-fluvastatin-CoA [cytosol] Closed in the default model.

203. thioesterase/ hydrolase for release of des-isoproylpropionic-acid-fluvastatin in hepatocytes
   H2O + 2 SAM + des-isoproylpropionic-acid-fluvastatin-CoA -> CoA + 2 H+ + 2 SAH + des-isoproylpropionic-acid-fluvastatin  (cytosol)
   Evidence: PMID 9804052, 8104114 Closed in the default model.

204. exit of des-isoproylpropionic-acid-fluvastatin into hepatic vein
   des-isoproylpropionic-acid-fluvastatin [cytosol] -> des-isoproylpropionic-acid-fluvastatin [extracellular]
   Evidence: PMID 8104114, 11368292 Closed in the default model.

205. FVSitr
   fluvastatin [cytosol] -> fluvastatin [endoplasmic reticulum] Closed in the default model.

206. oxidation of fluvastatin to 5-hydroxy-fluvastatin in hepatocytes, EC 1.14.13.-, 1.14.14.1
   H+ + NADPH + O2 + fluvastatin -> H2O + NADP+ + 5-hydroxy-fluvastatin  (endoplasmic reticulum)
   Genes: CYP2D6 or CYP2C9 or CYP2C8 or CYP3A4
   Evidence: PMID 10064574, 11368292, 8104114, 9804052 Closed in the default model.

207. glucuronidation of 5-hydroxy-fluvastatin
   UDP-glucuronate + 5-hydroxy-fluvastatin -> H+ + UDP + 5-hydroxy-fluvastatin-glucuronide  (endoplasmic reticulum)
   Evidence: PMID 8104114 Closed in the default model.

208. glucuronidation of 6-hydroxy-fluvastatin
   UDP-glucuronate + 5-hydroxy-fluvastatin -> H+ + UDP + 6-hydroxy-fluvastatin-glucuronide  (endoplasmic reticulum)
   Evidence: PMID 8104114 Closed in the default model.

209. 5OHFVSitr
   5-hydroxy-fluvastatin [endoplasmic reticulum] -> 5-hydroxy-fluvastatin [cytosol] Closed in the default model.

210. efflux of 5-hydroxy-fluvastatin into bile for excretion into faeces
   ATP [cytosol] + H2O [cytosol] + 5-hydroxy-fluvastatin [cytosol] -> ADP [cytosol] + H+ [cytosol] + Pi [cytosol] + 5-hydroxy-fluvastatin [extracellular] Closed in the default model.

211. oxidation of fluvastatin to 6-hydroxy-fluvastatin in hepatocytes, EC 1.14.13.-
   H+ + NADPH + O2 + fluvastatin -> H2O + NADP+ + 6-hydroxy-fluvastatin  (endoplasmic reticulum)
   Genes: CYP2C9
   Evidence: PMID 10064574, 11368292, 8104114, 9804052 Closed in the default model.

212. oxidation of fluvastatin to N-desisopropyl-fluvastatin in hepatocytes, EC 1.14.13.-
   4 H+ + NADPH + O2 + 3 SAH + fluvastatin -> H2O2 + NADP+ + 3 SAM + N-desisopropyl-fluvastatin  (endoplasmic reticulum)
   Genes: CYP2C9
   Evidence: PMID 10064574, 11368292, 8104114, 9804052 Closed in the default model.

213. glucuronidation of fluvastatin
   UDP-glucuronate + fluvastatin -> H+ + UDP + fluvstatin-glucuronide  (endoplasmic reticulum)
   Evidence: PMID 15801541, 11950779, 8104114 Closed in the default model.

214. spontaneous conversion of glucuronide to trans-lactone-fluvastatin in hepatocytes
   fluvstatin-glucuronide -> glucuronate + trans-lactone-fluvastatin  (endoplasmic reticulum)
   Evidence: PMID 15801541, 11950779, 8104114 Closed in the default model.

215. hydrolysis of lactone to fluvastatin in hepatocytes
   H2O + trans-lactone-fluvastatin -> fluvastatin  (endoplasmic reticulum)
   Evidence: PMID 15801541, 11950779, 8104114 Closed in the default model.

216. TLACFVSitr
   trans-lactone-fluvastatin [endoplasmic reticulum] -> trans-lactone-fluvastatin [cytosol] Closed in the default model.

217. exit of trans-lactone-fluvastatin into hepatic vein for excretion in urine
   trans-lactone-fluvastatin [cytosol] -> trans-lactone-fluvastatin [extracellular]
   Evidence: PMID 8104114, 11368292 Closed in the default model.

218. conversion of lactone to acid form of atorvastatin in hepatocytes, EC 3.1.1.2
   H2O + atorvastatin-lactone -> H+ + atorvastatin-acid  (cytosol)
   Genes: PON3
   Evidence: PMID 11038166, 14531725, 11950779 Closed in the default model.

219. passive diffusion of atorvastatin into enterocytes
   atorvastatin-acid [extracellular] <-> atorvastatin-acid [cytosol]
   Evidence: PMID 21710988, 14531725

220. efflux of atorvastatin acid by P-gp from the enterocytes into lumen, EC 3.6.3.44
   ATP [cytosol] + H2O [cytosol] + atorvastatin-acid [cytosol] -> ADP [cytosol] + H+ [cytosol] + Pi [cytosol] + atorvastatin-acid [extracellular]
   Genes: ABCB1
   Evidence: PMID 10751037, 15616150 Closed in the default model.

221. uptake of atorvastatin by enterocytes by MCT1
   H+ [extracellular] + atorvastatin-acid [extracellular] -> H+ [cytosol] + atorvastatin-acid [cytosol]
   Genes: SLC16A1
   Evidence: PMID 10751037, 14695265, 9639576 Closed in the default model.

222. lactonization of atorvastatin in hepatocytes
   ATP + atorvastatin-acid -> AMP + PPi + atorvastatin-lactone  (cytosol)
   Evidence: PMID 11038166, 14531725, 11950779 Closed in the default model.

223. passive diffusion of atorvastatin lactone into hepatocytes
   atorvastatin-lactone [extracellular] <-> atorvastatin-lactone [cytosol]
   Evidence: PMID 21710988, 14531725

224. efflux of atorvastatin lactone by P-gp from the enterocytes into lumen, EC 3.6.3.44
   ATP [cytosol] + H2O [cytosol] + atorvastatin-lactone [cytosol] -> ADP [cytosol] + H+ [cytosol] + Pi [cytosol] + atorvastatin-lactone [extracellular]
   Genes: ABCB1
   Evidence: PMID 15616150 Closed in the default model.

225. ATVLACitr
   atorvastatin-lactone [cytosol] -> atorvastatin-lactone [endoplasmic reticulum] Closed in the default model.

226. oxidation of atorvastatin lactone to 2-hydroxy-atorvastatin-lactone in hepatocytes, EC 1.14.13.-, 1.14.14.1
   H+ + NADPH + O2 + atorvastatin-lactone -> H2O + NADP+ + 2-hydroxy-atorvastatin-lactone / ortho-hydroxy-atorvastatin lactone  (endoplasmic reticulum)
   Genes: CYP3A5 or CYP3A4
   Evidence: PMID 14531725, 9804052, 12036392, 15998357, 16388406, 18720283 Closed in the default model.

227. glucuronidation of 2-hydroxy-atorvastatin-lactone in hepatocytes, EC 2.4.1.17
   UDP-glucuronate + 2-hydroxy-atorvastatin-lactone / ortho-hydroxy-atorvastatin lactone -> H+ + UDP + 2-hydroxy-atorvastatin-lactone-glucuronide  (endoplasmic reticulum)
   Genes: UGT1A3 or UGT1A4
   Evidence: PMID 17470524, 16258024 Closed in the default model.

228. 2HATVLACGLUCitr
   2-hydroxy-atorvastatin-lactone-glucuronide [endoplasmic reticulum] -> 2-hydroxy-atorvastatin-lactone-glucuronide [cytosol] Closed in the default model.

229. efflux of 2-hydroxy-atorvastatin-lactone-glucuronide into bile
   ATP [cytosol] + H2O [cytosol] + 2-hydroxy-atorvastatin-lactone-glucuronide [cytosol] -> ADP [cytosol] + H+ [cytosol] + Pi [cytosol] + 2-hydroxy-atorvastatin-lactone-glucuronide [extracellular]
   Genes: ABCC2 or ABCB1
   Evidence: PMID 17470524, 16258024 Closed in the default model.

230. oxidation of atorvastatin lactone to 4-hydroxy-atorvastatin-lactone in hepatocytes, EC 1.14.13.-, 1.14.14.1
   H+ + NADPH + O2 + atorvastatin-lactone -> H2O + NADP+ + 4-hydroxy-atorvastatin-lactone / para-hydroxy-atorvastatin lactone  (endoplasmic reticulum)
   Genes: CYP3A5 or CYP3A4
   Evidence: PMID 14531725, 9804052, 12036392, 15998357, 16388406, 18720283 Closed in the default model.

231. 4HATVLACitr
   4-hydroxy-atorvastatin-lactone / para-hydroxy-atorvastatin lactone [endoplasmic reticulum] -> 4-hydroxy-atorvastatin-lactone / para-hydroxy-atorvastatin lactone [cytosol] Closed in the default model.

232. conversion of 4-hydroxy-atorvastatin-lactone to its acid form in hepatocytes, EC 3.1.1.2
   H2O + 4-hydroxy-atorvastatin-lactone / para-hydroxy-atorvastatin lactone -> H+ + 4-hydroxy-atorvastatin-acid / para-hydroxy-atorvastatin acid  (cytosol)
   Genes: PON3
   Evidence: PMID 11038166, 14531725, 11950779 Closed in the default model.

233. efflux of 4-hydroxy-atorvastatin-acid into bile
   ATP [cytosol] + H2O [cytosol] + 4-hydroxy-atorvastatin-acid / para-hydroxy-atorvastatin acid [cytosol] -> ADP [cytosol] + H+ [cytosol] + Pi [cytosol] + 4-hydroxy-atorvastatin-acid / para-hydroxy-atorvastatin acid [extracellular]
   Genes: ABCC2 or ABCB1
   Evidence: PMID 17470524, 16258024 Closed in the default model.

234. efflux of 4-hydroxy-atorvastatin-acid into portal blood
   4-hydroxy-atorvastatin-acid / para-hydroxy-atorvastatin acid [cytosol] <-> 4-hydroxy-atorvastatin-acid / para-hydroxy-atorvastatin acid [extracellular]
   Evidence: PMID 14531725, 9804052, 12036392, 18720283

235. conversion of 4-hydroxy-atorvastatin-lactone to its acid form in hepatocytes
   ATP + 4-hydroxy-atorvastatin-acid / para-hydroxy-atorvastatin acid -> AMP + PPi + 4-hydroxy-atorvastatin-lactone / para-hydroxy-atorvastatin lactone  (cytosol)
   Evidence: PMID 11038166, 14531725, 11950779 Closed in the default model.

236. efflux of 4-hydroxy-atorvastatin-lactone into bile
   ATP [cytosol] + H2O [cytosol] + 4-hydroxy-atorvastatin-lactone / para-hydroxy-atorvastatin lactone [cytosol] -> ADP [cytosol] + H+ [cytosol] + Pi [cytosol] + 4-hydroxy-atorvastatin-lactone / para-hydroxy-atorvastatin lactone [extracellular]
   Genes: ABCC2 or ABCB1
   Evidence: PMID 17470524, 16258024 Closed in the default model.

237. efflux of 4-hydroxy-atorvastatin-lactone into portal blood
   4-hydroxy-atorvastatin-lactone / para-hydroxy-atorvastatin lactone [cytosol] <-> 4-hydroxy-atorvastatin-lactone / para-hydroxy-atorvastatin lactone [extracellular]
   Evidence: PMID 14531725, 9804052, 12036392, 18720283

238. glucuronidation of atorvastatin lactone to atorvastain lactone ether glucuronide (G3) in hepatocytes, EC 2.4.1.17
   UDP-glucuronate + atorvastatin-lactone -> H+ + UDP + atorvastatin-lactone-ether-glucuronide / G3  (endoplasmic reticulum)
   Genes: UGT2B7 or UGT1A1 or UGT1A8 or UGT1A3 or UGT1A4
   Evidence: PMID 17470524 Closed in the default model.

239. spontaneous conversion of atorvastain lactone ether glucuronide (G3) to atorvastatin-lactone in hepatocytes
   H2O + atorvastatin-lactone-ether-glucuronide / G3 -> glucuronate + atorvastatin-lactone  (endoplasmic reticulum)
   Evidence: PMID 17470524 Closed in the default model.

240. ATVACIDitr
   atorvastatin-acid [cytosol] -> atorvastatin-acid [endoplasmic reticulum] Closed in the default model.

241. oxidation of atorvastatin acid to 2-hydroxy-atorvastatin-acid in hepatocytes, EC 1.14.13.-, 1.14.14.1
   H+ + NADPH + O2 + atorvastatin-acid -> H2O + NADP+ + 2-hydroxy-atorvastatin-acid / ortho-hydroxy-atorvastatin acid  (endoplasmic reticulum)
   Genes: CYP3A5 or CYP2C8 or CYP3A4
   Evidence: PMID 14531725, 9804052, 12036392, 15998357, 16388406, 18720283 Closed in the default model.

242. glucuronidation of 2-hydroxy-atorvastatin-acid in hepatocytes, EC 2.4.1.17
   UDP-glucuronate + 2-hydroxy-atorvastatin-acid / ortho-hydroxy-atorvastatin acid -> UDP + 2-hydroxy-atorvastatin-acyl-glucuronide  (endoplasmic reticulum)
   Genes: UGT1A3 or UGT1A4
   Evidence: PMID 17470524, 16258024 Closed in the default model.

243. 2HATVACIDGLUCitr
   2-hydroxy-atorvastatin-acyl-glucuronide [endoplasmic reticulum] -> 2-hydroxy-atorvastatin-acyl-glucuronide [cytosol] Closed in the default model.

244. efflux of 2-hydroxy-atorvastatin-acyl-glucuronide into bile
   ATP [cytosol] + H2O [cytosol] + 2-hydroxy-atorvastatin-acyl-glucuronide [cytosol] -> ADP [cytosol] + H+ [cytosol] + Pi [cytosol] + 2-hydroxy-atorvastatin-acyl-glucuronide [extracellular]
   Genes: ABCC2 or ABCB1
   Evidence: PMID 17470524, 16258024 Closed in the default model.

245. 2HATVACIDitr
   2-hydroxy-atorvastatin-acid / ortho-hydroxy-atorvastatin acid [endoplasmic reticulum] -> 2-hydroxy-atorvastatin-acid / ortho-hydroxy-atorvastatin acid [cytosol] Closed in the default model.

246. conversion of 2-hydroxy-atorvastatin-acid to its lactone form in hepatocytes
   ATP + 2-hydroxy-atorvastatin-acid / ortho-hydroxy-atorvastatin acid -> AMP + PPi + 2-hydroxy-atorvastatin-lactone / ortho-hydroxy-atorvastatin lactone  (cytosol)
   Evidence: PMID 11038166, 14531725, 11950779 Closed in the default model.

247. conversion of 2-hydroxy-atorvastatin-lactone to its acid form in hepatocytes, EC 3.1.1.2
   H2O + 2-hydroxy-atorvastatin-lactone / ortho-hydroxy-atorvastatin lactone -> H+ + 2-hydroxy-atorvastatin-acid / ortho-hydroxy-atorvastatin acid  (cytosol)
   Genes: PON3
   Evidence: PMID 11038166, 14531725, 11950779 Closed in the default model.

248. efflux of 2-hydroxy-atorvastatin-acid into bile
   ATP [cytosol] + H2O [cytosol] + 2-hydroxy-atorvastatin-acid / ortho-hydroxy-atorvastatin acid [cytosol] -> ADP [cytosol] + H+ [cytosol] + Pi [cytosol] + 2-hydroxy-atorvastatin-acid / ortho-hydroxy-atorvastatin acid [extracellular]
   Genes: ABCC2 or ABCB1
   Evidence: PMID 17470524, 16258024 Closed in the default model.

249. efflux of 2-hydroxy-atorvastatin-acid into portal blood
   2-hydroxy-atorvastatin-acid / ortho-hydroxy-atorvastatin acid [cytosol] <-> 2-hydroxy-atorvastatin-acid / ortho-hydroxy-atorvastatin acid [extracellular]
   Evidence: PMID 14531725, 9804052, 12036392, 18720283

250. efflux of 2-hydroxy-atorvastatin-lactone into bile
   ATP [cytosol] + H2O [cytosol] + 2-hydroxy-atorvastatin-lactone / ortho-hydroxy-atorvastatin lactone [cytosol] -> ADP [cytosol] + H+ [cytosol] + Pi [cytosol] + 2-hydroxy-atorvastatin-lactone / ortho-hydroxy-atorvastatin lactone [extracellular]
   Genes: ABCC2 or ABCB1
   Evidence: PMID 17470524, 16258024 Closed in the default model.

251. efflux of 2-hydroxy-atorvastatin-lactone into portal blood
   2-hydroxy-atorvastatin-lactone / ortho-hydroxy-atorvastatin lactone [cytosol] <-> 2-hydroxy-atorvastatin-lactone / ortho-hydroxy-atorvastatin lactone [extracellular]
   Evidence: PMID 14531725, 9804052, 12036392, 18720283

252. oxidation of atorvastatin acid to 4-hydroxy-atorvastatin-acid in hepatocytes, EC 1.14.13.-, 1.14.14.1
   H+ + NADPH + O2 + atorvastatin-acid -> H2O + NADP+ + 4-hydroxy-atorvastatin-acid / para-hydroxy-atorvastatin acid  (endoplasmic reticulum)
   Genes: CYP3A5 or CYP2C8 or CYP3A4
   Evidence: PMID 14531725, 9804052, 12036392, 15998357, 16388406, 18720283 Closed in the default model.

253. 4HATVACIDitr
   4-hydroxy-atorvastatin-acid / para-hydroxy-atorvastatin acid [endoplasmic reticulum] -> 4-hydroxy-atorvastatin-acid / para-hydroxy-atorvastatin acid [cytosol] Closed in the default model.

254. glucuronidation of atorvastatin to atorvastatin acyl glucuronide (G2) in hepatocytes, EC 2.4.1.17
   UDP-glucuronate + atorvastatin-acid -> UDP + atorvastatin-acyl-glucuronide / G2  (endoplasmic reticulum)
   Genes: UGT2B7 or UGT1A1 or UGT1A8 or UGT1A3 or UGT1A4
   Evidence: PMID 17470524 Closed in the default model.

255. spontaneous conversion of glucuronide (G2) to lactone form of atorvastatin
   atorvastatin-acyl-glucuronide / G2 -> glucuronate + atorvastatin-lactone  (endoplasmic reticulum)
   Evidence: PMID 17470524 Closed in the default model.

256. glucuronidation of atorvastatin to atorvastatin ether glucuronide (G1) in hepatocytes, EC 2.4.1.17
   2 UDP-glucuronate + atorvastatin-acid -> 2 H+ + 2 UDP + atorvastatin-ether-glucuronide -G1  (endoplasmic reticulum)
   Genes: UGT1A9 or UGT1A3 or UGT1A4
   Evidence: PMID 17470524 Closed in the default model.

257. spontaneous conversion of atorvastatin ether glucuronide (G1) to atorvastatin-acid
   2 H2O + atorvastatin-ether-glucuronide -G1 -> 2 glucuronate + atorvastatin-acid  (endoplasmic reticulum)
   Evidence: PMID 17470524 Closed in the default model.

258. RSVitr
   rosuvastatin [cytosol] -> rosuvastatin [endoplasmic reticulum] Closed in the default model.

259. demethylation of rosuvastatin in hepatocytes, EC 1.14.13.-
   H+ + NADPH + O2 + 2 SAH + rosuvastatin -> H2O2 + NADP+ + 2 SAM + N-desmethyl-rosuvastatin  (endoplasmic reticulum)
   Genes: CYP2C9 or CYP2C19
   Evidence: PMID 14693307, 11256847, 22108655 Closed in the default model.

260. glucuronidation of rosuvastatin in hepatocytes
   2 UDP-glucuronate + rosuvastatin -> 2 UDP + rosuvastatin-glucuronide  (endoplasmic reticulum)
   Evidence: PMID 14693307, 11256847, 22108655

261. spontaneous conversion to rosuvastatin-5S-lactone in hepatocytes
   rosuvastatin-glucuronide -> 2 glucuronate + rosuvastatin-5S-lactone  (endoplasmic reticulum)
   Evidence: PMID 14693307, 11256847, 22108655, 11950779, 15801541 Closed in the default model.

262. beta-glucuronidase of rosuvastatin-glucuronide in hepatocytes
   2 H2O + rosuvastatin-glucuronide -> 2 glucuronate + 2 H+ + rosuvastatin  (endoplasmic reticulum)
   Evidence: PMID 14693307, 11256847, 22108655, 11950779, 15801541

263. efflux of thiomethyl-sulphoxide-acetaminophen-glucuronide into hepatic vein
   ATP [cytosol] + H2O [cytosol] + thiomethyl-sulphoxide-acetaminophen-glucuronide [cytosol] -> ADP [cytosol] + H+ [cytosol] + Pi [cytosol] + thiomethyl-sulphoxide-acetaminophen-glucuronide [extracellular]
   Evidence: PMID 1026559, 11215692 Closed in the default model.

264. 3ISPVSitr
   3-alpha-iso-pravastatin [endoplasmic reticulum] -> 3-alpha-iso-pravastatin [cytosol] Closed in the default model.

265. 3OHACMPitr
   3-hydroxy-acetaminophen [cytosol] -> 3-hydroxy-acetaminophen [endoplasmic reticulum] Closed in the default model.

266. 5OHFVSGLUitr
   5-hydroxy-fluvastatin-glucuronide [cytosol] -> 5-hydroxy-fluvastatin-glucuronide [endoplasmic reticulum] Closed in the default model.

267. 6CSMVitr
   6'-beta-carboxy-simvastatin-lactone form [cytosol] -> 6'-beta-carboxy-simvastatin-lactone form [endoplasmic reticulum] Closed in the default model.

268. 6HMSMVitr
   6'-beta-hydroxy-methyl-simvastatin-lactone form [cytosol] -> 6'-beta-hydroxy-methyl-simvastatin-lactone form [endoplasmic reticulum] Closed in the default model.

269. 6OHFVSitr
   6-hydroxy-fluvastatin [cytosol] -> 6-hydroxy-fluvastatin [endoplasmic reticulum] Closed in the default model.

270. 6OHFVSGLUitr
   6-hydroxy-fluvastatin-glucuronide [cytosol] -> 6-hydroxy-fluvastatin-glucuronide [endoplasmic reticulum] Closed in the default model.

271. AM1ACCSitr
   AM1Ac (cyclosporine) [cytosol] -> AM1Ac (cyclosporine) [endoplasmic reticulum] Closed in the default model.

272. AM1CGLCitr
   AM1c-glucuronide (cyclosporine) [cytosol] -> AM1c-glucuronide (cyclosporine) [endoplasmic reticulum] Closed in the default model.

273. CARIBUPGLU_Sitr
   S-carboxy ibuprofen glucuronide [cytosol] -> S-carboxy ibuprofen glucuronide [endoplasmic reticulum] Closed in the default model.

274. CRVSM31itr
   cerivastatin-M31 [cytosol] -> cerivastatin-M31 [endoplasmic reticulum] Closed in the default model.

275. DEOXFVSitx
   deoxy-fluvastatin-dinor [cytosol] -> deoxy-fluvastatin-dinor [peroxisome] Closed in the default model.

276. DESFVSitr
   N-desisopropyl-fluvastatin [cytosol] -> N-desisopropyl-fluvastatin [endoplasmic reticulum] Closed in the default model.

277. EPOXTACitr
   31-O-Desmethyl,19-Hydroxy,37, 39-Epoxy-tacrolimus [cytosol] -> 31-O-Desmethyl,19-Hydroxy,37, 39-Epoxy-tacrolimus [endoplasmic reticulum] Closed in the default model.

278. FVSTETitr
   des-isopropyl-dihydro-fluvastatin-tetranor [cytosol] -> des-isopropyl-dihydro-fluvastatin-tetranor [endoplasmic reticulum] Closed in the default model.

279. glucuronidation of des-isopropyl-dihydro-fluvastatin-tetranor
   UDP-glucuronate + des-isopropyl-dihydro-fluvastatin-tetranor -> H+ + UDP + des-isopropyl-dihydro-fluvastatin-tetranor-glucuronide  (endoplasmic reticulum)
   Evidence: PMID 8104114 Closed in the default model.

280. FVSTETGLUitr
   des-isopropyl-dihydro-fluvastatin-tetranor-glucuronide [cytosol] -> des-isopropyl-dihydro-fluvastatin-tetranor-glucuronide [endoplasmic reticulum] Closed in the default model.

281. GLC3MEACPitr
   glucuronide-conjugate of 3-methoxy-acetaminophen [cytosol] -> glucuronide-conjugate of 3-methoxy-acetaminophen [endoplasmic reticulum] Closed in the default model.

282. GTACMPitr
   glucuronide-thiomethyl-acetaminophen conjugate [cytosol] -> glucuronide-thiomethyl-acetaminophen conjugate [endoplasmic reticulum] Closed in the default model.

Subsystem: Drug metabolism